Histidine metabolism in Escherichia coli FRIK1999
Subsystem of AGORA2 Escherichia coli FRIK1999, a genome-scale metabolic model of Escherichia coli FRIK1999, version 2.01. It holds 17 reactions and 21 genes.

1. ATP phosphoribosyltransferase, EC 2.4.2.17
   ATP + 5-Phospho-alpha-D-ribose 1-diphosphate => Diphosphate + 1-(5-Phosphoribosyl)-ATP  (cytosol)
   Genes: 1005477.3.2868_1.peg

2. phosphoribosyl-ATP pyrophosphatase, EC 3.6.1.31
   H2O + 1-(5-Phosphoribosyl)-ATP => H+ + Diphosphate + 1-(5-Phosphoribosyl)-AMP  (cytosol)
   Genes: 1005477.3.2875_5_4.peg

3. phosphoribosyl-AMP cyclohydrolase, EC 3.5.4.19
   H2O + 1-(5-Phosphoribosyl)-AMP => 1-(5-Phosphoribosyl)-5-[(5-phosphoribosylamino)methylideneamino]imidazole-4-carboxamide  (cytosol)
   Genes: 1005477.3.2875_5_4.peg

4. 1-(5-phosphoribosyl)-5-[(5-phosphoribosylamino)methylideneamino)imidazole-4-carboxamide isomerase, EC 5.3.1.16
   1-(5-Phosphoribosyl)-5-[(5-phosphoribosylamino)methylideneamino]imidazole-4-carboxamide <=> 5-[(5-phospho-1-deoxyribulos-1-ylamino)methylideneamino]-1-(5-phosphoribosyl)imidazole-4-carboxamide  (cytosol)
   Genes: 1005477.3.2873_6.peg

5. Imidazole-glycerol-3-phosphate synthase, EC 2.4.2.-
   L-glutamine + 5-[(5-phospho-1-deoxyribulos-1-ylamino)methylideneamino]-1-(5-phosphoribosyl)imidazole-4-carboxamide => 5-Amino-1-(5-Phospho-D-ribosyl)imidazole-4-carboxamide + D-erythro-1-(Imidazol-4-yl)glycerol 3-phosphate + L-glutamate + H+  (cytosol)
   Genes: 1005477.3.2872_7.peg

6. imidazoleglycerol-phosphate dehydratase, EC 4.2.1.19
   D-erythro-1-(Imidazol-4-yl)glycerol 3-phosphate => H2O + 3-(Imidazol-4-yl)-2-oxopropyl phosphate  (cytosol)
   Genes: 1005477.3.2871_11_8.peg

7. Histidinol-phosphate aminotransferase (EC 2.6.1.9)
   2-Oxoglutarate + L-Histidinol phosphate <=> L-glutamate + 3-(Imidazol-4-yl)-2-oxopropyl phosphate  (cytosol)
   Genes: 1005477.3.2870_9.peg

8. formimidoylglutamase, EC 3.5.3.8
   N-Formimidoyl-L-glutamate + H2O + H+ => Formamide + L-glutamate  (cytosol)
   Genes: BF05_RS01880

9. histidinol-phosphatase, EC 3.1.3.15
   H2O + L-Histidinol phosphate => L-Histidinol + phosphate  (cytosol)
   Genes: 1005477.3.2871_11_8.peg

10. histidinol dehydrogenase, EC 1.1.1.23
   H2O + L-Histidinol + 2 NAD+ => 3 H+ + L-histidine + 2 NADH  (cytosol)
   Genes: 1005477.3.2869_15.peg

11. Histidase, EC 4.3.1.3
   L-histidine => Ammonium + Urocanate  (cytosol)
   Genes: BF05_RS29880 or WP_001301840.1

12. Histidine Decarboxylase, EC 4.1.1.22, 4.1.1.28
   H+ + L-histidine => CO2 + Histamine  (cytosol)
   Genes: BF05_RS02115 or WP_001005582.1

13. L-histidinol:NAD+ oxidoreductase
   L-Histidinol + NAD+ <=> H+ + L-Histidinal + NADH  (cytosol)
   Genes: (BF05_RS11950 or WP_001302028.1) or (WP_001302028.1 or BF05_RS11950)

14. L-histidinal:NAD+ oxidoreductase
   H2O + L-Histidinal + NAD+ => 2 H+ + L-histidine + NADH  (cytosol)
   Genes: (WP_001302028.1 or BF05_RS11950) or (WP_001302028.1 or BF05_RS11950)

15. Imidazole Acetaldeyde Dehydrogenase, EC 1.2.1.3
   H2O + imidazole-4-acetaldehyde + NAD+ => 2 H+ + imidazol-4-ylacetate + NADH  (cytosol)
   Genes: WP_000153502.1 or WP_000048659.1 or WP_000115947.1 or WP_001075665.1 or WP_001301920.1

16. iad[c] amidohydrolase, EC 3.5.1.4
   H2O + Indole-3-acetamide => indole-3-acetate + Ammonium  (cytosol)
   Genes: BF05_RS23655

17. N-Formyl-L-aspartate amidohydrolase
   H2O + N-Formyl-L-aspartate <=> L-aspartate + Formate  (cytosol)
   Genes: BF05_RS13630

Genes: 1005477.3.2868_1.peg, BF05_RS01880, BF05_RS29880, WP_001301840.1, BF05_RS02115, WP_001005582.1, 1005477.3.2869_15.peg, BF05_RS11950, WP_001302028.1, 1005477.3.2871_11_8.peg, 1005477.3.2870_9.peg, 1005477.3.2872_7.peg, WP_000153502.1, WP_000048659.1, WP_000115947.1, WP_001075665.1, WP_001301920.1, BF05_RS23655, BF05_RS13630, 1005477.3.2875_5_4.peg, 1005477.3.2873_6.peg